Pathway: Lipopolysaccharide biosynthesis - Lacticaseibacillus paracasei LOCK919
KEGG pathway lcl00540
Organism: Lacticaseibacillus paracasei LOCK919 (Prokaryotes > Bacteria > Bacilli > Lacticaseibacillus)
Projected from a reference pathway through KEGG orthologs, so not all of it need apply to this organism.
Class: Metabolism > Glycan biosynthesis and metabolism

## Reactions
D-Arabinose 5-phosphate <=> D-Ribulose 5-phosphate (R01530, EC 5.3.1.13). Catalysed by arabinose-5-phosphate isomerase: LOCK919_2960.

## Other genes on the map
LOCK919_0711: Hypothetical protein [K02849; EC 2.4.99.25]
